Alanine, aspartate and glutamate metabolism in Saccharomyces cerevisiae S288C
Subsystem of Model Exported from COBRA Toolbox (hongzhonglu/yeast_GEM_multi_omics_analysis), a genome-scale metabolic model of Saccharomyces cerevisiae S288C. It holds 16 reactions and 18 genes.

1. alanine glyoxylate aminotransferase (r_0156)
   glyoxylate + L-alanine → L-glycine + pyruvate  (cytoplasm)
   Genes: AGX1 [YFL030W]

2. L-Alanine:2-oxoglutarate aminotransferase (r_4226)
   2-oxoglutarate + L-alanine ⇌ L-glutamate + pyruvate  (cytoplasm)
   Genes: ALT2 [YDR111C]
   Note: added after new annotation (PR #142)

3. aspartate transaminase (r_0216)
   2-oxoglutarate + L-aspartate ⇌ L-glutamate + oxaloacetate  (cytoplasm)
   Genes: AAT2 [YLR027C]

4. glutamate decarboxylase (r_0469)
   H+ + L-glutamate → CO2 + gamma-aminobutyrate  (cytoplasm)
   Genes: GAD1 [YMR250W]

5. 4-aminobutyrate transaminase (r_0068)
   2-oxoglutarate + gamma-aminobutyrate → L-glutamate + succinic semialdehyde  (cytoplasm)
   Genes: UGA1 [YGR019W]

6. glutamine synthetase (r_0476)
   ammonium + ATP + L-glutamate → ADP + H+ + L-glutamine + phosphate  (cytoplasm)
   Genes: GLN1 [YPR035W]

7. asparagine synthase (glutamine-hydrolysing) (r_0211)
   ATP + H2O + L-aspartate + L-glutamine → AMP + diphosphate + H+ + L-asparagine + L-glutamate  (cytoplasm)
   Genes: ASN2 [YGR124W] or ASN1 [YPR145W]

8. L-asparaginase (r_0679)
   H2O + L-asparagine → ammonium + L-aspartate  (cytoplasm)
   Genes: ASP1 [YDR321W]

9. glutamate synthase (NADH2) (r_0472)
   2-oxoglutarate + H+ + L-glutamine + NADH → 2 L-glutamate + NAD  (cytoplasm)
   Genes: GLT1 [YDL171C]

10. glutamine-fructose-6-phosphate transaminase (r_0477)
   D-fructose 6-phosphate + L-glutamine → alpha-D-glucosamine 6-phosphate + L-glutamate  (cytoplasm)
   Genes: YMR084W or GFA1 [YKL104C]
   Note: alternative MetaNetX ID MNXR124393 (PR #220)

11. succinate-semialdehyde dehydrogenase (NADP) (r_1023)
   H2O + NADP(+) + succinic semialdehyde → 2 H+ + NADPH + succinate  (cytoplasm)
   Genes: UGA2 [YBR006W]

12. aspartate transaminase (r_0218)
   2-oxoglutarate + L-aspartate ⇌ L-glutamate + oxaloacetate  (cytoplasm)
   Genes: AAT2 [YLR027C]

13. Monoamide of a dicarboxylic acid amidohydrolase (r_4336)
   H2O + 2-Oxoglutaramate ⇌ 2-oxoglutarate + ammonium  (cytoplasm)
   Genes: NIT3 [YLR351C]
   Note: added after new annotation (PR #142)

14. glutamate dehydrogenase (NADP) (r_0471)
   2-oxoglutarate + ammonium + H+ + NADPH → H2O + L-glutamate + NADP(+)  (cytoplasm)
   Genes: GDH3 [YAL062W] or GDH1 [YOR375C]

15. aspartate transaminase (r_0217)
   L-glutamate + oxaloacetate → 2-oxoglutarate + L-aspartate  (cytoplasm)
   Genes: AAT1 [YKL106W]

16. L-alanine transaminase (r_0674)
   2-oxoglutarate + L-alanine ⇌ L-glutamate + pyruvate  (cytoplasm)
   Genes: ALT1 [YLR089C]